Lysine biosynthesis in Prevotella stercorea (metagenomic species pangenome msp_0275)
Subsystem of Gut microbiome atlas model msp_0275, a genome-scale metabolic model of Prevotella stercorea (metagenomic species pangenome msp_0275). It holds 15 reactions.
The model file names no subsystems; reactions are grouped by the subsystem or pathway that their identifiers have in BiGG, VMH, KEGG or MetaCyc, so a group may be only a fragment of its pathway.

1. 2-Hydroxybutane-1,2,4-tricarboxylate 2-oxoglutarate-lyase, EC 2.3.3.14, 4.1.3.21
   H2O + Acetyl-CoA + 2-Oxoglutarate → CoA + H+ + Homocitrate  (cytosol)

2. L-2-Aminoadipate:2-oxoglutarate aminotransferase, EC 2.6.1.39
   2-Oxoglutarate + L-2-Aminoadipate ⇌ L-Glutamate + 2-Oxoadipate  (cytosol)

3. Acetyl-L,L-diaminopimelate aminotransferase, EC 2.6.1.-
   2-Oxoglutarate + N-acetyl-LL-2,6-diaminopimelate ⇌ L-Glutamate + L-2-Acetamido-6-oxopimelate  (cytosol)

4. Acetyl-CoA:L-2,3,4,5-tetrahydrodipicolinate N2-acetyltransferase, EC 2.3.1.89
   H2O + Acetyl-CoA + tetrahydrodipicolinate ⇌ CoA + L-2-Acetamido-6-oxopimelate  (cytosol)

5. N6-Acetyl-LL-2,6-diaminoheptanedioate amidohydrolase, EC 3.5.1.47
   H2O + N-acetyl-LL-2,6-diaminopimelate → Acetate + LL-2,6-Diaminopimelate  (cytosol)

6. N-Succinyl-LL-2,6-diaminoheptanedioate amidohydrolase, EC 3.5.1.18
   H2O + N-Succinyl-L-2,6-diaminopimelate ⇌ Succinate + LL-2,6-Diaminopimelate  (cytosol)

7. LL-2,6-Diaminoheptanedioate 2-epimerase, EC 5.1.1.7
   LL-2,6-Diaminopimelate ⇌ meso-2,6-Diaminopimelate  (cytosol)

8. meso-2,6-Diaminoheptanedioate carboxy-lyase, EC 4.1.1.20
   H+ + meso-2,6-Diaminopimelate → CO2 + L-Lysine  (cytosol)

9. N6-(L-1,3-Dicarboxypropyl)-L-lysine:NAD+ oxidoreductase, EC 1.5.1.7
   NADH + 2-Oxoglutarate + L-Lysine + H+ → H2O + NAD + Saccharopine  (cytosol)

10. meso-2,6-diaminoheptanedioate:NADP+ oxidoreductase (deaminating), EC 1.4.1.16
   H2O + NADP + meso-2,6-Diaminopimelate ⇌ NADPH + NH3 + H+ + L-2-Amino-6-oxopimelate  (cytosol)

11. UDP-N-acetylmuramoyl-L-alanyl-D-glutamate:meso-2,6-, EC 6.3.2.13
   ATP + meso-2,6-Diaminopimelate + UDP-N-acetylmuramoyl-L-alanyl-D-glutamate → ADP + Phosphate + H+ + UDP-N-acetylmuramoyl-L-alanyl-D-gamma-glutamyl-meso-2-6-diaminopimelate  (cytosol)

12. UDP-N-acetylmuramoyl-L-alanyl-D-glutamyl-meso-2,6-, EC 6.3.2.10, 6.3.2.15
   ATP + Ala-Ala + UDP-N-acetylmuramoyl-L-alanyl-D-gamma-glutamyl-meso-2-6-diaminopimelate → ADP + Phosphate + H+ + UDP-N-acetylmuramoyl-L-alanyl-D-glutamyl-6-carboxy-L-lysyl-D-alanyl- D-alanine  (cytosol)

13. LL-2,6-diaminoheptanedioate:2-oxoglutarate aminotransferase, EC 2.6.1.83
   2-Oxoglutarate + LL-2,6-Diaminopimelate → H2O + L-Glutamate + H+ + tetrahydrodipicolinate  (cytosol)

14. 2,3,4,5-Tetrahydrodipicolinate:NAD+ oxidoreductase, EC 1.3.1.26
   NAD + tetrahydrodipicolinate ⇌ NADH + H+ + Dihydrodipicolinate  (cytosol)

15. 2,3,4,5-Tetrahydrodipicolinate:NADP+ oxidoreductase, EC 1.3.1.26
   NADP + tetrahydrodipicolinate ⇌ NADPH + H+ + Dihydrodipicolinate  (cytosol)